A KEGG organism pathway
Organism: Mesomycoplasma hyopneumoniae 7422 (Prokaryotes > Bacteria > Mycoplasmatota > Mesomycoplasma)
Derived from the reference map by orthology, which does not show that the pathway is active here.

## Reaction sequence 1 (genes listed for only part of it)
1) D-Ribulose 5-phosphate + Formaldehyde => D-arabino-Hex-3-ulose 6-phosphate. Reaction R05338. No gene is listed for this step.
2) D-arabino-Hex-3-ulose 6-phosphate => D-Fructose 6-phosphate. Reaction R05339. No gene is listed for this step.
3) D-Fructose 6-phosphate => D-Fructose 1,6-bisphosphate. ATP + D-Fructose 6-phosphate <=> ADP + D-Fructose 1,6-bisphosphate (R00756, EC 2.7.1.11). Catalysed by 6-phosphofructokinase 1: pfkA (MHL_0499).
4) D-Fructose 1,6-bisphosphate <=> D-Glyceraldehyde 3-phosphate. D-Fructose 1,6-bisphosphate <=> Glycerone phosphate + D-Glyceraldehyde 3-phosphate (R01068, EC 4.1.2.13). Catalysed by fructose-bisphosphate aldolase, class II: MHL_3403.

## Further reactions
Glycine => L-Serine. 5,10-Methylenetetrahydrofolate + Glycine + H2O <=> Tetrahydrofolate + L-Serine (R00945, EC 2.1.2.1). Catalysed by glycine hydroxymethyltransferase: glyA (MHL_3171).
2-Phospho-D-glycerate <=> Phosphoenolpyruvate. 2-Phospho-D-glycerate <=> Phosphoenolpyruvate + H2O (R00658, EC 4.2.1.11). Catalysed by enolase 1/2/3: MHL_0974.
Acetate <=> Acetyl phosphate. ATP + Acetate <=> ADP + Acetyl phosphate (R00315, EC 2.7.2.1). Catalysed by acetate kinase: ackA (MHL_1876).
Acetyl phosphate <=> Acetyl-CoA. Acetyl-CoA + Orthophosphate <=> CoA + Acetyl phosphate (R00230, EC 2.3.1.8). Catalysed by phosphate acetyltransferase: MHL_1877.
L-Serine => 5,10-Methylenetetrahydromethanopterin. L-Serine + 5,6,7,8-Tetrahydromethanopterin <=> 5,10-Methylenetetrahydromethanopterin + Glycine + H2O (R09099, EC 2.1.2.1). Catalysed by glycine hydroxymethyltransferase: glyA.
2-Phospho-D-glycerate <=> 3-Phospho-D-glycerate (R01518, EC 5.4.2.12). Catalysed by 2,3-bisphosphoglycerate-independent phosphoglycerate mutase: MHL_3024.

Name of this pathway: Methane metabolism - Mesomycoplasma hyopneumoniae 7422
KEGG pathway mhyo00680
Class: Metabolism > Energy metabolism

Methane is metabolized principally by methanotrophs and methanogens in the global carbon cycle. Methanotrophs consume methane as the only source of carbon, while methanogens produce methane as a metabolic byproduct. Methylotrophs, which are microorganisms that can obtain energy for growth by oxidizing one-carbon compounds, such as methanol and methane, are situated between methanotrophs and methanogens. Methanogens can obtain energy for growth by converting a limited number of substrates to methane under anaerobic conditions. Three types of methanogenic pathways are known: CO2 to methane, methanol to methane, and acetate to methane. Methanogens use 2-mercaptoethanesulfonate (CoM; coenzyme M) as the terminal methyl carrier in methanogenesis and have four enzymes for CoM biosynthesis. Coenzyme B-Coenzyme M heterodisulfide reductase (Hdr), requiring for the final reaction steps of methanogenic pathway, is divided into two types: cytoplasmic HdrABC in most methanogens and membrane-bound HdrED in Methanosarcina species. In methanotrophs and methyltrophs methane is oxidized to form formaldehyde, which is at the diverging point for further oxidation to CO2 for energy source and assimilation for biosynthesis. There are three pathways that convert formaldehyde to C2 or C3 compounds: serine pathway, ribulose monophosphate pathway, and xylulose monophosphate pathway. The first two pathways are found in prokaryotes and the third is found in yeast. As a special case of methylotrophs, various amines can be used as carbon sources in trimethylamine metabolism.
